One subsystem of The Consensus Genome-Scale Metabolic Model of Yeast (cltorrealba/DC_dFBA_Zenteno), a genome-scale metabolic model of Saccharomyces cerevisiae S288C: 31 reactions and 19 genes.

1. adenosylmethionine decarboxylase, EC 4.1.1.50
   H+ + S-adenosyl-L-methionine => CO2 + S-adenosylmethioninamine  (cytoplasm)
   Genes: SPE2
   Evidence: PMID 3087344

2. spermidine synthase, EC 2.5.1.16
   putrescine + S-adenosylmethioninamine => 5'-S-methyl-5'-thioadenosine + H+ + spermidine  (cytoplasm)
   Genes: SPE3

3. deoxyhypusine synthase, cytosolic/mitochondrial, EC 2.5.1.46
   H2O [cytoplasm] + spermidine [cytoplasm] + ubiquinone-6 [mitochondrion] => 4-aminobutanal [cytoplasm] + trimethylenediamine [cytoplasm] + ubiquinol-6 [mitochondrion]
   Genes: DYS1

4. 4-Aminobutyraldehyde:NAD+ oxidoreductase, EC 1.2.1.3
   4-aminobutanal + H2O + NADP(+) <=> gamma-aminobutyrate + 2 H+ + NADPH  (cytoplasm)
   Genes: HFD1
   Note: added after new annotation (PR #142)

5. 4-aminobutanal:NAD+ 1-oxidoreductase; 4-aminobutyraldehyde:NAD+ oxidoreductase, EC 1.2.1.3
   4-aminobutanal + H2O + NAD => gamma-aminobutyrate + 2 H+ + NADH  (cytoplasm)
   Genes: HFD1
   Note: added after new annotation (PR #142)

6. spermine synthase, EC 2.5.1.22
   S-adenosylmethioninamine + spermidine => 5'-S-methyl-5'-thioadenosine + H+ + spermine  (cytoplasm)
   Genes: SPE4

7. poylamine oxidase, EC 1.5.3.17
   H2O + oxygen + spermine => 3-aminopropanal + hydrogen peroxide + spermidine  (cytoplasm)
   Genes: FMS1
   Evidence: PMID 12670477

8. spermidine acetyltransferase
   acetyl-CoA + spermidine => CoA + H+ + N(1)-acetylspermidine  (cytoplasm)

9. polyamine oxidase, EC 1.5.3.17
   H2O + N(1)-acetylspermidine + oxygen => 3-aminopropanal + hydrogen peroxide + N-acetylputrescine  (cytoplasm)
   Genes: FMS1
   Evidence: PMID 12670477

10. diamine transaminase
   acetyl-CoA + spermine => CoA + H+ + N(1)-acetylspermine  (cytoplasm)
   Genes: PAA1

11. poylamine oxidase, EC 1.5.3.17
   H2O + N(1)-acetylspermine + oxygen => 3-aminopropanal + hydrogen peroxide + N(1)-acetylspermidine  (cytoplasm)
   Genes: FMS1
   Evidence: PMID 12670477

12. amidase, EC 6.3.5.7
   4-guanidinobutanamide + H2O => 4-guanidinobutanoic acid + ammonium  (cytoplasm)
   Genes: AMD2 or HER2

13. Aminobutyraldehyde dehydrogenase, EC 1.2.1.5
   4-aminobutanal + H2O + NAD => gamma-aminobutyrate + 2 H+ + NADH  (mitochondrion)
   Genes: ALD4

14. L-1-pyrroline-3-hydroxy-5-carboxylate dehydrogenase, EC 1.2.1.88
   1-pyrroline-3-hydroxy-5-carboxylic acid + 2 H2O + NAD <=> erythro-4-hydroxy-L-glutamic acid + H+ + NADH  (mitochondrion)
   Genes: PUT2

15. L-4-hydroxyglutamate semialdehyde dehydrogenase, EC 1.2.1.88
   H2O + L-4-hydroxyglutamic semialdehyde + NAD <=> erythro-4-hydroxy-L-glutamic acid + 2 H+ + NADH  (mitochondrion)
   Genes: PUT2

16. L-erythro-4-hydroxyglutamate:2-oxoglutarate aminotransferase, EC 2.6.1.1
   2-oxoglutarate + erythro-4-hydroxy-L-glutamic acid => 4-hydroxy-2-oxoglutarate + L-glutamate  (mitochondrion)
   Genes: AAT1

17. L-erythro-4-hydroxyglutamate:2-oxoglutarate aminotransferase, EC 2.6.1.1
   2-oxoglutarate + erythro-4-hydroxy-L-glutamic acid => 4-hydroxy-2-oxoglutarate + L-glutamate  (cytoplasm)
   Genes: AAT2

18. glutamate 5-kinase, EC 2.7.2.11
   ATP + L-glutamate => ADP + L-gamma-glutamyl phosphate  (cytoplasm)
   Genes: PRO1

19. glutamate-5-semialdehyde dehydrogenase, EC 1.2.1.41
   H+ + L-gamma-glutamyl phosphate + NADPH => L-glutamic 5-semialdehyde + NADP(+) + phosphate  (cytoplasm)
   Genes: PRO2

20. L-glutamate 5-semialdehyde dehydratase
   L-glutamic 5-semialdehyde <=> 1-pyrroline-5-carboxylate + H+ + H2O  (cytoplasm)

21. pyrroline-5-carboxylate reductase, EC 1.5.1.2
   1-pyrroline-5-carboxylate + 2 H+ + NADPH => L-proline + NADP(+)  (cytoplasm)
   Genes: PRO3

22. L-erythro-4-hydroxyglutamate:2-oxoglutarate aminotransferase, EC 2.6.1.1
   2-oxoglutarate + erythro-4-hydroxy-L-glutamic acid => 4-hydroxy-2-oxoglutarate + L-glutamate  (peroxisome)
   Genes: AAT2

23. ornithine decarboxylase, EC 4.1.1.17
   H+ + ornithine => CO2 + putrescine  (cytoplasm)
   Genes: SPE1

24. ornithine transaminase, EC 2.6.1.13
   2-oxoglutarate + ornithine => L-glutamate + L-glutamic 5-semialdehyde  (cytoplasm)
   Genes: CAR2

25. proline oxidase (NAD), EC 1.5.5.2
   FAD + L-proline => 1-pyrroline-5-carboxylate + FADH2  (mitochondrion)
   Genes: PUT1

26. L-1-pyrroline-3-hydroxy-5-carboxylate spontaneous conversion to L-4-hydroxyglutamate semialdehyde
   1-pyrroline-3-hydroxy-5-carboxylic acid + H+ + H2O => L-4-hydroxyglutamic semialdehyde  (mitochondrion)

27. N4-Acetylaminobutanal:NAD+ oxidoreductase, EC 1.2.1.3
   H2O + NAD + N4-Acetylaminobutanal <=> 2 H+ + NADH + 4-Acetamidobutanoate  (cytoplasm)
   Genes: HFD1
   Note: added after new annotation (PR #142)

28. R07420
   N-phosphocreatine => phosphate + creatinine  (cytoplasm)
   Note: added after the Biolog update (PR #149); seed:rxn05129;N-phosphocreatine_P Source

29. ATP:L-arginine Nomega-phosphotransferase, EC 2.7.3.3
   ADP + H+ + N(omega)-phospho-L-arginine <=> ATP + L-arginine  (cytoplasm)
   Note: added after the Biolog update (PR #149); rhea:22940;N(omega)-phospho-L-arginine_P Source

30. L-hydroxyproline reductase (NADP), EC 1.5.1.2
   1-pyrroline-3-hydroxy-5-carboxylic acid + 2 H+ + NADPH => NADP(+) + trans-4-hydroxy-L-proline  (cytoplasm)
   Genes: PRO3

31. trans-4-hydroxy-L-proline dehydrogenase, EC 1.5.1.2
   NAD + trans-4-hydroxy-L-proline <=> 1-pyrroline-3-hydroxy-5-carboxylic acid + 2 H+ + NADH  (cytoplasm)
   Genes: PRO3
   Note: New rxns from databases curation (PR #304)

Subsystem: Arginine and proline metabolism